One subsystem of blankName (saracardoso/Metabolic_Models), a genome-scale metabolic model of Homo sapiens: 13 reactions and 19 genes.

1. MAR04078, EC 1.5.3.17
   H2O + O2 + spermine => 3-amino-propanal + H2O2 + spermidine  (cytosol)
   Genes: SMOX
   KEGG R09076 Closed in the default model.

2. MAR04079, EC 1.2.1.3
   3-amino-propanal + H2O + NADP+ => beta-alanine + 2 H+ + NADPH  (cytosol)
   Genes: ALDH3A2 or ALDH2 or ALDH1B1 or ALDH9A1 or ALDH7A1 Closed in the default model.

3. MAR04425, EC 6.3.2.11
   ATP + beta-alanine + histidine => AMP + carnosine + H+ + PPi  (cytosol)
   Genes: CARNS1
   Evidence: PMID 448355, 487087
   KEGG R01164; MetaNetX MNXR105319, MNXR106848

4. MAR04427, EC 3.4.13.3, 3.4.13.20
   carnosine + H2O => beta-alanine + histidine  (cytosol)
   Genes: CNDP2 or CNDP1
   Evidence: PMID 2334521, 4026801
   KEGG R01166; MetaNetX MNXR100638, MNXR106849 Closed in the default model.

5. MAR07993, EC 1.2.1.3
   3-amino-propanal + H2O + NAD+ => beta-alanine + 2 H+ + NADH  (cytosol)
   Genes: ALDH3A2 or ALDH2 or ALDH1B1 or ALDH9A1 or ALDH7A1
   MetaNetX MNXR95891 Closed in the default model.

6. MAR07991
   H2O + O2 + spermidine => 1,3-diaminopropane + 4-aminobutanal + H2O2  (cytosol)
   KEGG R01914; MetaNetX MNXR104481

7. MAR07992, EC 1.4.3.6, 1.4.3.21, 1.4.3.22
   1,3-diaminopropane + H2O + O2 => 3-amino-propanal + H+ + H2O2 + NH3  (cytosol)
   Genes: AOC1 or AOC3 or AOC2
   MetaNetX MNXR94687 Closed in the default model.

8. 1, 3-Diaminopropane:Oxygen Oxidoreductase (Deaminating), EC 1.4.3.6
   1,3-diaminopropane + H2O + O2 => 3-amino-propanal + H2O2 + NH4+  (cytosol)
   Genes: AOC1 or AOC3 or AOC2
   Evidence: PMID 15035803, 8920635, 9653080
   MetaNetX MNXR94687 Closed in the default model.

9. MAR04689
   4-aminobutanal + H2O + NAD+ => 4-aminobutyrate + 2 H+ + NADH  (cytosol)
   Genes: ALDH9A1
   KEGG R02549; MetaNetX MNXR95191

10. MAR04174, EC 4.1.1.11, 4.1.1.15
   aspartate + H+ => beta-alanine + CO2  (cytosol)
   Genes: GAD1 or GAD2
   Evidence: PMID 10411630, 12887686, 1516767, 2878977, 6387051, 6707648
   KEGG R00489; MetaNetX MNXR96077

11. MAR04330, EC 2.6.1.55, 2.6.1.19
   3-oxopropanoate + glutamate => AKG + beta-alanine  (mitochondria)
   Genes: ABAT
   Evidence: PMID 10447691, 23842, 3113494, 3132542, 4154214, 4719123, 7851425
   KEGG R00908; MetaNetX MNXR95862 Closed in the default model.

12. MAR04347, EC 3.5.1.6
   3-ureidopropionate + H+ + H2O => beta-alanine + CO2 + NH3  (cytosol)
   Genes: UPB1
   Evidence: PMID 10542323, 15638804, 3678231
   KEGG R00905; MetaNetX MNXR96347 Closed in the default model.

13. MAR04735, EC 4.2.1.17
   acrylyl-CoA + H2O <=> 3-hydroxypropionyl-CoA  (mitochondria)
   Genes: HADHA and EHHADH and ECHS1
   Evidence: PMID 10671535
   KEGG R03045; MetaNetX MNXR100691

Genes: SMOX, ALDH3A2, ALDH2, ALDH1B1, ALDH9A1, ALDH7A1, GAD1, GAD2, ABAT, UPB1, CARNS1, CNDP2, CNDP1, HADHA, EHHADH, ECHS1, AOC1, AOC3, AOC2

Subsystem: Beta-alanine metabolism